Glyoxylate Metabolism in an organism or community that the file does not name
Subsystem of SRR9205720.asm1 (Gibbons-Lab/2021_microbiome_course_data), a genome-scale metabolic model of an organism or community that the file does not name. It holds 5 reactions and 3 genes.
The model file names no subsystems; reactions are grouped by the subsystem or pathway that their identifiers have in BiGG, VMH, KEGG or MetaCyc, so a group may be only a fragment of its pathway.

1. Dehydroglycine Hydratase
   Dehydroglycine + H2O + H+ -> Glyoxylate + Ammonium  (cytosol)
   Genes: none (spontaneous)

2. Glyoxalate carboligase, EC 4.1.1.47
   2 Glyoxylate + H+ -> 2-Hydroxy-3-oxopropanoate + CO2  (cytosol)
   Genes: k141_101_13

3. Glycolate dehydrogenase (NAD), EC 1.1.1.26, 1.1.1.29, 1.1.1.79
   Glyoxylate + H+ + Nicotinamide adenine dinucleotide - reduced -> Glycolate + Nicotinamide adenine dinucleotide  (cytosol)
   Genes: k141_103_334

4. Glycolate dehydrogenase (NADP), EC 1.1.1.79
   Glyoxylate + H+ + Nicotinamide adenine dinucleotide phosphate - reduced -> Glycolate + Nicotinamide adenine dinucleotide phosphate  (cytosol)
   Genes: k141_103_334

5. Glycerate kinase, EC 2.7.1.31
   ATP + (R)-Glycerate -> 3-Phospho-D-glycerate + ADP + H+  (cytosol)
   Genes: k141_4_314